cleanWorkspace (franciscozorrilla/Chalmers-iGEM2018): Fatty acid activation (cytosolic)
Organism: an organism or community that the file does not name
67 reactions.

reaction | equation | compartment | EC | gene rule | PMID
HMR_0156: Carboxylic Acid:Coa Ligase (AMP-Forming) | AMP + butyryl-CoA + PPi ⇌ ATP + butyrate + CoA | system | 6.2.1.2 | - | -
HMR_0165: Butyrate Coenzyme A Ligase | AMP + pentanoyl-CoA + PPi ⇌ ATP + CoA + valeric acid | system | 6.2.1.2 | - | -
HMR_0168: Butyrate Coenzyme A Ligase | AMP + hexanoyl-CoA + PPi ⇌ ATP + CoA + hexanoic acid | system | 6.2.1.2 | - | -
HMR_0171: Butyrate Coenzyme A Ligase | AMP + heptanoyl-CoA + PPi ⇌ ATP + CoA + heptylic acid | system | 6.2.1.2 | - | -
HMR_0174 | AMP + octanoyl-CoA + PPi ⇌ ATP + CoA + octanoic acid | system | 6.2.1.2 | - | -
HMR_0177: Butyrate Coenzyme A Ligase | AMP + nonanoyl-CoA + PPi ⇌ ATP + CoA + nonanoic acid | system | 6.2.1.2 | - | -
HMR_0180: Butyrate Coenzyme A Ligase | AMP + decanoyl-CoA + PPi ⇌ ATP + CoA + decanoic acid | system | 6.2.1.2 | - | -
HMR_0184: Butyrate Coenzyme A Ligase | AMP + PPi + undecanoyl-CoA ⇌ ATP + CoA + undecylic acid | system | 6.2.1.2 | - | -
HMR_0188: Long-Chain-Fatty-Acid Coenzyme A Ligase | AMP + lauroyl-CoA + PPi ⇌ ATP + CoA + lauric acid | system | 6.2.1.3 | - | -
HMR_0192: Long-Chain-Fatty-Acid Coenzyme A Ligase | AMP + PPi + tridecanoyl-CoA ⇌ ATP + CoA + tridecylic acid | system | 6.2.1.3 | - | -
HMR_0196 | AMP + myristoyl-CoA + PPi ⇌ ATP + CoA + myristic acid | system | 6.2.1.3 | - | -
HMR_0200: Long-Chain-Fatty-Acid Coenzyme A Ligase | (9E)-tetradecenoic acid + ATP + CoA ⇌ (9E)-tetradecenoyl-CoA + AMP + PPi | system | 6.2.1.3 | - | -
HMR_0204: Long-Chain-Fatty-Acid Coenzyme A Ligase | (7Z)-tetradecenoic acid + ATP + CoA ⇌ (7Z)-tetradecenoyl-CoA + AMP + PPi | system | 6.2.1.3 | - | -
HMR_0209: Long-Chain-Fatty-Acid Coenzyme A Ligase | 5-tetradecenoyl-CoA + AMP + PPi ⇌ ATP + CoA + physeteric acid | system | 6.2.1.3 | - | -
HMR_0213 | AMP + pentadecanoyl-CoA + PPi ⇌ ATP + CoA + pentadecylic acid | system | 6.2.1.3 | - | -
HMR_0217 | AMP + palmitoyl-CoA + PPi ⇌ ATP + CoA + palmitate | system | 6.2.1.3 | - | -
HMR_0226 | AMP + palmitoleoyl-CoA + PPi ⇌ ATP + CoA + palmitolate | system | 6.2.1.3 | - | -
HMR_0233: Long-Chain-Fatty-Acid Coenzyme A Ligase | 7-hexadecenoyl-CoA + AMP + PPi ⇌ 7-palmitoleic acid + ATP + CoA | system | 6.2.1.3 | - | -
HMR_0237 | AMP + heptadecanoyl-CoA + PPi ⇌ ATP + CoA + margaric acid | system | 6.2.1.3 | - | -
HMR_0241: Long-Chain-Fatty-Acid Coenzyme A Ligase | (10Z)-heptadecenoic acid + ATP + CoA ⇌ (10Z)-heptadecenoyl-CoA + AMP + PPi | system | 6.2.1.3 | - | -
HMR_0245: Long-Chain-Fatty-Acid Coenzyme A Ligase | 9-heptadecenoyl-CoA + AMP + PPi ⇌ 9-heptadecylenic acid + ATP + CoA | system | 6.2.1.3 | - | -
HMR_0249 | AMP + PPi + stearoyl-CoA ⇌ ATP + CoA + stearate | system | 6.2.1.3 | - | -
HMR_0255: Long-Chain-Fatty-Acid Coenzyme A Ligase | (13Z)-octadecenoic acid + ATP + CoA ⇌ (13Z)-octadecenoyl-CoA + AMP + PPi | system | 6.2.1.3 | - | -
HMR_0271: Long-Chain-Fatty-Acid Coenzyme A Ligase | (13Z)-octadecenoyl-CoA + AMP + PPi ⇌ (7Z)-octadecenoic acid + ATP + CoA | system | 6.2.1.3 | - | -
HMR_0259 | AMP + cis-vaccenoyl-CoA + PPi ⇌ ATP + cis-vaccenic acid + CoA | system | 6.2.1.3 | - | -
HMR_0263 | ATP + CoA + oleate → AMP + oleoyl-CoA + PPi | system | 6.2.1.3 | - | -
HMR_0267: Long-Chain-Fatty-Acid Coenzyme A Ligase | (9E)-octadecenoyl-CoA + AMP + PPi ⇌ ATP + CoA + elaidate | system | 6.2.1.3 | - | -
HMR_0275 | (6Z,9Z)-octadecadienoic acid + ATP + CoA ⇌ (6Z,9Z)-octadecadienoyl-CoA + AMP + PPi | system | 6.2.1.3 | - | -
HMR_0279: Long-Chain-Fatty-Acid Coenzyme A Ligase | AMP + nonadecanoyl-CoA + PPi ⇌ ATP + CoA + nonadecylic acid | system | 6.2.1.3 | - | -
HMR_0283 | AMP + eicosanoyl-CoA + PPi ⇌ ATP + CoA + eicosanoate | system | 6.2.1.3 | - | -
HMR_0289: Long-Chain-Fatty-Acid Coenzyme A Ligase | (13Z)-eicosenoic acid + ATP + CoA ⇌ (13Z)-eicosenoyl-CoA + AMP + PPi | system | 6.2.1.3 | - | -
HMR_0293: Long-Chain-Fatty-Acid Coenzyme A Ligase | (11Z)-eicosenoyl-CoA + AMP + PPi ⇌ ATP + cis-gondoic acid + CoA | system | 6.2.1.3 | - | -
HMR_0297: Long-Chain-Fatty-Acid Coenzyme A Ligase | 9-eicosenoic acid + ATP + CoA ⇌ 9-eicosenoyl-CoA + AMP + PPi | system | 6.2.1.3 | - | -
HMR_0301: Long-Chain-Fatty-Acid Coenzyme A Ligase | (8Z,11Z)-eicosadienoyl-CoA + AMP + PPi ⇌ 8,11-eicosadienoic acid + ATP + CoA | system | 6.2.1.3 | - | -
HMR_0305: Long-Chain-Fatty-Acid Coenzyme A Ligase | (5Z,8Z,11Z)-eicosatrienoyl-CoA + AMP + PPi ⇌ ATP + CoA + mead acid | system | 6.2.1.3 | - | -
HMR_0309: Long-Chain-Fatty-Acid Coenzyme A Ligase | AMP + heneicosanoyl-CoA + PPi ⇌ ATP + CoA + henicosanoic acid | system | 6.2.1.3 | - | -
HMR_0313 | AMP + docosanoyl-CoA + PPi ⇌ ATP + behenic acid + CoA | system | 6.2.1.3 | - | -
HMR_0319: Long-Chain-Fatty-Acid Coenzyme A Ligase | (13Z)-docosenoyl-CoA + AMP + PPi ⇌ ATP + cis-erucic acid + CoA | system | 6.2.1.3 | - | -
HMR_0323: Long-Chain-Fatty-Acid Coenzyme A Ligase | (11Z)-docosenoyl-CoA + AMP + PPi ⇌ ATP + cis-cetoleic acid + CoA | system | 6.2.1.3 | - | -
HMR_0327: Long-Chain-Fatty-Acid Coenzyme A Ligase | AMP + PPi + tricosanoyl-CoA ⇌ ATP + CoA + tricosanoic acid | system | 6.2.1.3 | - | -
HMR_0331 | AMP + PPi + tetracosanoyl-CoA ⇌ ATP + CoA + lignocerate | system | 6.2.1.3 | - | -
HMR_0337 | (15Z)-tetracosenoyl-CoA + AMP + PPi ⇌ ATP + CoA + nervonic acid | system | 6.2.1.3 | - | -
HMR_0341 | AMP + hexacosanoyl-CoA + PPi ⇌ ATP + cerotic acid + CoA | system | 6.2.1.3 | - | -
HMR_0345: Long-Chain-Fatty-Acid Coenzyme A Ligase | AMP + hexacosenoyl-CoA + PPi ⇌ ATP + CoA + ximenic acid | system | 6.2.1.3 | - | -
HMR_0349 | AMP + linolenoyl-CoA + PPi ⇌ ATP + CoA + linolenate | system | 6.2.1.3 | - | -
HMR_0353 | (6Z,9Z,12Z,15Z)-octadecatetraenoyl-CoA + AMP + PPi ⇌ ATP + CoA + stearidonic acid | system | 6.2.1.3 | - | -
HMR_0357 | (8Z,11Z,14Z,17Z)-eicosatetraenoyl-CoA + AMP + PPi ⇌ ATP + CoA + omega-3-arachidonic acid | system | 6.2.1.3 | - | -
HMR_0361 | (5Z,8Z,11Z,14Z,17Z)-eicosapentaenoyl-CoA + AMP + PPi ⇌ ATP + CoA + EPA | system | 6.2.1.3 | - | -
HMR_0365 | (7Z,10Z,13Z,16Z,19Z)-docosapentaenoyl-CoA + AMP + PPi ⇌ ATP + CoA + DPA | system | 6.2.1.3 | - | -
HMR_0369 | (9Z,12Z,15Z,18Z,21Z)-TPA + ATP + CoA ⇌ (9Z,12Z,15Z,18Z,21Z)-tetracosapentaenoyl-CoA + AMP + PPi | system | 6.2.1.3 | - | -
HMR_0373 | (6Z,9Z,12Z,15Z,18Z,21Z)-THA + ATP + CoA ⇌ (6Z,9Z,12Z,15Z,18Z,21Z)-tetracosahexaenoyl-CoA + AMP + PPi | system | 6.2.1.3 | - | -
HMR_0377 | (4Z,7Z,10Z,13Z,16Z,19Z)-docosahexaenoyl-CoA + AMP + PPi ⇌ ATP + CoA + DHA | system | 6.2.1.3 | - | -
HMR_0381: Long-Chain-Fatty-Acid Coenzyme A Ligase | (11Z,14Z,17Z)-eicosatrienoic acid + ATP + CoA ⇌ (11Z,14Z,17Z)-eicosatrienoyl-CoA + AMP + PPi | system | 6.2.1.3 | - | -
HMR_0385: Long-Chain-Fatty-Acid Coenzyme A Ligase | 13,16,19-docosatrienoic acid + ATP + CoA ⇌ 13,16,19-docosatrienoyl-CoA + AMP + PPi | system | 6.2.1.3 | - | -
HMR_0389: Long-Chain-Fatty-Acid Coenzyme A Ligase | 10,13,16,19-docosatetraenoic acid + ATP + CoA ⇌ 10,13,16,19-docosatetraenoyl-CoA + AMP + PPi | system | 6.2.1.3 | - | -
HMR_0393: Long-Chain-Fatty-Acid Coenzyme A Ligase | 12,15,18,21-tetracosatetraenoic acid + ATP + CoA ⇌ 12,15,18,21-tetracosatetraenoyl-CoA + AMP + PPi | system | 6.2.1.3 | - | -
HMR_0397 | AMP + linoleoyl-CoA + PPi ⇌ ATP + CoA + linoleate | system | 6.2.1.3 | - | -
HMR_0401 | AMP + gamma-linolenoyl-CoA + PPi ⇌ ATP + CoA + gamma-linolenate | system | 6.2.1.3 | - | -
HMR_0405 | AMP + dihomo-gamma-linolenoyl-CoA + PPi ⇌ ATP + CoA + dihomo-gamma-linolenate | system | 6.2.1.3 | - | -
HMR_0409 | AMP + arachidonyl-CoA + PPi ⇌ arachidonate + ATP + CoA | system | 6.2.1.3 | - | -
HMR_0413 | (7Z,10Z,13Z,16Z)-docosatetraenoyl-CoA + AMP + PPi ⇌ adrenic acid + ATP + CoA | system | 6.2.1.3 | - | -
HMR_0417 | (9Z,12Z,15Z,18Z)-TTA + ATP + CoA ⇌ (9Z,12Z,15Z,18Z)-tetracosatetraenoyl-CoA + AMP + PPi | system | 6.2.1.3 | - | -
HMR_0421 | (6Z,9Z,12Z,15Z,18Z)-TPA + ATP + CoA ⇌ (6Z,9Z,12Z,15Z,18Z)-tetracosapentaenoyl-CoA + AMP + PPi | system | 6.2.1.3 | - | -
HMR_0425 | (4Z,7Z,10Z,13Z,16Z)-DPA + ATP + CoA ⇌ (4Z,7Z,10Z,13Z,16Z)-docosapentaenoyl-CoA + AMP + PPi | system | 6.2.1.3 | - | -
HMR_0429: Long-Chain-Fatty-Acid Coenzyme A Ligase | (11Z,14Z)-eicosadienoic acid + ATP + CoA ⇌ (11Z,14Z)-eicosadienoyl-CoA + AMP + PPi | system | 6.2.1.3 | - | -
HMR_0433: Long-Chain-Fatty-Acid Coenzyme A Ligase | (13Z,16Z)-docosadienoic acid + ATP + CoA ⇌ (13Z,16Z)-docosadienoyl-CoA + AMP + PPi | system | 6.2.1.3 | - | -
HMR_0437: Long-Chain-Fatty-Acid Coenzyme A Ligase | 10,13,16-docosatrienoyl-CoA + AMP + PPi ⇌ 10,13,16-docosatriynoic acid + ATP + CoA | system | 6.2.1.3 | - | -